One subsystem of Glutamicibacter_sp_S1_bc1_testmultiplegenomes (TheMEMOLab/SalmonMicrobialGenomeAtlas_SMGA), a genome-scale metabolic model of an organism or community that the file does not name: 14 reactions and 13 genes.
The model file names no subsystems; reactions are grouped by the subsystem or pathway that their identifiers have in BiGG, VMH, KEGG or MetaCyc, so a group may be only a fragment of its pathway.

- H2O + N6-Acetyl-LL-2,6-diaminoheptanedioate ⇌ Acetate + LL-2,6-Diaminoheptanedioate in the cytosol. N6 Acetyl LL 2 6 diaminoheptanedioate amidohydrolase (EC 3.5.1.47), encoded by Glutamicibacter_sp._S1_bc1__testmultiplegenomes.RAST.CDS.2450.
- H2O + N-Succinyl-LL-2,6-diaminoheptanedioate ⇌ Succinate + LL-2,6-Diaminoheptanedioate in the cytosol. N Succinyl LL 2 6 diaminoheptanedioate amidohydrolase (EC 3.5.1.18), encoded by Glutamicibacter_sp._S1_bc1__testmultiplegenomes.RAST.CDS.3439 or Glutamicibacter_sp._S1_bc1__testmultiplegenomes.RAST.CDS.621.
- LL-2,6-Diaminoheptanedioate ⇌ 26dap_M in the cytosol. LL 2 6 Diaminoheptanedioate 2 epimerase (EC 5.1.1.7), encoded by Glutamicibacter_sp._S1_bc1__testmultiplegenomes.RAST.CDS.3193.
- H+ + 26dap_M → CO2 + L-Lysine in the cytosol. meso 2 6 diaminoheptanedioate carboxy lyase L lysine forming (EC 4.1.1.20), encoded by Glutamicibacter_sp._S1_bc1__testmultiplegenomes.RAST.CDS.3352.
- H2O + Nicotinamide adenine dinucleotide phosphate + 26dap_M ⇌ H+ + Ammonium + Nicotinamide adenine dinucleotide phosphate - reduced + l2a6o in the cytosol. meso 2 6 diaminoheptanedioate NADP plus oxidoreductase deaminating (EC 1.4.1.16), encoded by Glutamicibacter_sp._S1_bc1__testmultiplegenomes.RAST.CDS.2127.
- l2a6o → H2O + H+ + 2,3,4,5-Tetrahydrodipicolinate in the cytosol. R04336 (EC 3.5.99.-), encoded by unknown gene.
- Nicotinamide adenine dinucleotide phosphate + 2,3,4,5-Tetrahydrodipicolinate ⇌ H+ + Nicotinamide adenine dinucleotide phosphate - reduced + 2,3-Dihydrodipicolinate in the cytosol. 2 3 4 5 Tetrahydrodipicolinate NADP plus oxidoreductase (EC 1.3.1.26), encoded by Glutamicibacter_sp._S1_bc1__testmultiplegenomes.RAST.CDS.3161.
- H2O + Nicotinamide adenine dinucleotide + 2,3,4,5-Tetrahydrodipicolinate ⇌ H+ + Nicotinamide adenine dinucleotide - reduced + 2,3-Dihydrodipicolinate in the cytosol. 2 3 4 5 tetrahydrodipicolinate NAD plus 4 oxidoreductase (EC 1.17.1.8), encoded by Glutamicibacter_sp._S1_bc1__testmultiplegenomes.RAST.CDS.3161.
- H2O + Nicotinamide adenine dinucleotide phosphate + 2,3,4,5-Tetrahydrodipicolinate ⇌ H+ + Nicotinamide adenine dinucleotide phosphate - reduced + 2,3-Dihydrodipicolinate in the cytosol. 2 3 4 5 tetrahydrodipicolinate NADP plus 4 oxidoreductase, encoded by Glutamicibacter_sp._S1_bc1__testmultiplegenomes.RAST.CDS.3161.
- Pyruvate + L-Aspartate 4-semialdehyde ⇌ H2O + H+ + 2,3-Dihydrodipicolinate in the cytosol. L aspartate 4 semialdehyde hydro lyase adding pyruvate and cyclizing 2S 4S 4 hydroxy 2 3 4 5 tetrahydrodipicolinate forming (EC 4.3.3.7), encoded by Glutamicibacter_sp._S1_bc1__testmultiplegenomes.RAST.CDS.3164 or (Glutamicibacter_sp._S1_bc1__testmultiplegenomes.RAST.CDS.3754 or Glutamicibacter_sp._S1_bc1__testmultiplegenomes.RAST.CDS.3745).
- H2O + Succinyl-CoA + 2,3,4,5-Tetrahydrodipicolinate → Coenzyme A + N-Succinyl-2-L-amino-6-oxoheptanedioate in the cytosol. Succinyl CoA 2 3 4 5 tetrahydropyridine 2 6 dicarboxylate N succinyltransferase (EC 2.3.1.117), encoded by Glutamicibacter_sp._S1_bc1__testmultiplegenomes.RAST.CDS.622.
- 2-Oxoglutarate + N-Succinyl-LL-2,6-diaminoheptanedioate ⇌ L-Glutamate + N-Succinyl-2-L-amino-6-oxoheptanedioate in the cytosol. N Succinyl L 2 6 diaminoheptanedioate 2 oxoglutarate amino transferase (EC 2.6.1.17), encoded by Glutamicibacter_sp._S1_bc1__testmultiplegenomes.RAST.CDS.625.
- ATP + 26dap_M + UDP-N-acetylmuramoyl-L-alanyl-D-glutamate → H+ + ADP + Phosphate + UDP-N-acetylmuramoyl-L-alanyl-D-gamma-glutamyl-meso-2,6-diaminopimelate in the cytosol. UDP N acetylmuramoyl L alanyl D glutamate L meso 2 6 diaminoheptanedioate gamma ligase ADP forming (EC 6.3.2.13), encoded by unknown gene.
- ATP + D-Alanyl-D-alanine + UDP-N-acetylmuramoyl-L-alanyl-D-gamma-glutamyl-meso-2,6-diaminopimelate → H+ + ADP + Phosphate + UDP-N-acetylmuramoyl-L-alanyl-D-glutamyl-meso-2,6-diaminopimeloyl-D-alanyl-D-alanine in the cytosol. UDP N acetylmuramoyl L alanyl D glutamyl meso 2 6 diaminoheptanedioate D alanyl D alanine ligaseADP forming (EC 6.3.2.10, 6.3.2.15), encoded by Glutamicibacter_sp._S1_bc1__testmultiplegenomes.RAST.CDS.524.

Genes: Glutamicibacter_sp._S1_bc1__testmultiplegenomes.RAST.CDS.3352, Glutamicibacter_sp._S1_bc1__testmultiplegenomes.RAST.CDS.2450, Glutamicibacter_sp._S1_bc1__testmultiplegenomes.RAST.CDS.3439, Glutamicibacter_sp._S1_bc1__testmultiplegenomes.RAST.CDS.621, Glutamicibacter_sp._S1_bc1__testmultiplegenomes.RAST.CDS.3193, Glutamicibacter_sp._S1_bc1__testmultiplegenomes.RAST.CDS.2127, Glutamicibacter_sp._S1_bc1__testmultiplegenomes.RAST.CDS.3161, Glutamicibacter_sp._S1_bc1__testmultiplegenomes.RAST.CDS.622, Glutamicibacter_sp._S1_bc1__testmultiplegenomes.RAST.CDS.625, Glutamicibacter_sp._S1_bc1__testmultiplegenomes.RAST.CDS.524, Glutamicibacter_sp._S1_bc1__testmultiplegenomes.RAST.CDS.3164, Glutamicibacter_sp._S1_bc1__testmultiplegenomes.RAST.CDS.3754, Glutamicibacter_sp._S1_bc1__testmultiplegenomes.RAST.CDS.3745

Subsystem: Lysine biosynthesis